Pathway: Biosynthesis of various siderophores - Serratia sp. Tan611
KEGG pathway sert00975
Organism: Serratia sp. Tan611 (Prokaryotes > Bacteria > Enterobacteria > Serratia)
The steps and any description are KEGG's general ones. This genome's genes are matched to them by orthology.
Only part of this genome's gene assignments is listed here.
Class: Metabolism > Biosynthesis of other secondary metabolites

[Aerobactin biosynthesis, lysine => aerobactin (module M00918, partly present)]
(1) L-Lysine => N6-Hydroxy-L-lysine. L-Lysine + Oxygen + NADPH + H+ <=> N6-Hydroxy-L-lysine + NADP+ + H2O (R00448, EC 1.14.13.59). Catalysed by lysine N6-hydroxylase: iucD (TAN611_0941).
(2) N6-Hydroxy-L-lysine => N6-Acetyl-N6-hydroxy-L-lysine. Acetyl-CoA + N6-Hydroxy-L-lysine <=> CoA + N6-Acetyl-N6-hydroxy-L-lysine (R03168, EC 2.3.1.102). Catalysed by acetyl CoA:N6-hydroxylysine acetyl transferase: iucB (TAN611_0943).
(3) N6-Acetyl-N6-hydroxy-L-lysine + Citrate => N2-Citryl-N6-acetyl-N6-hydroxy-L-lysine. Citrate + N6-Acetyl-N6-hydroxy-L-lysine + ATP <=> N2-Citryl-N6-acetyl-N6-hydroxy-L-lysine + AMP + Diphosphate (R10090, EC 6.3.2.38). Catalysed by N2-citryl-N6-acetyl-N6-hydroxylysine synthase: iucA (TAN611_0944).
(4) N2-Citryl-N6-acetyl-N6-hydroxy-L-lysine => Aerobactin. Reaction R10091.

[Further reactions]
Links L-Aspartate 4-semialdehyde and L-2,4-Diaminobutanoate. L-Glutamate + L-Aspartate 4-semialdehyde <=> 2-Oxoglutarate + L-2,4-Diaminobutanoate (R06977, EC 2.6.1.76). Catalysed by diaminobutyrate-2-oxoglutarate transaminase: dat (TAN611_2440).
